mandelate degradation I in an organism or community that the file does not name
Subsystem of filtered-Reactions.tbl (DriesClose/Validation-PaRMMoSaHN), a genome-scale metabolic model of an organism or community that the file does not name. It holds 11 reactions and 1 gene.

reaction | equation | compartment | EC | gene rule | PMID
4-hydroxybenzaldehyde:NAD+ oxidoreductase | H2O + NAD + p-Hydroxybenzaldehyde <=> 2 H+ + NADH + 4-Hydroxybenzoate | cytosol | 1.2.1.28 | - | -
4-Hydroxybenzaldehyde:NADP+ oxidoreductase | H2O + NADP + p-Hydroxybenzaldehyde <=> 2 H+ + NADPH + 4-Hydroxybenzoate | cytosol | 1.2.1.7 | HFBJIN_10130 | -
Benzaldehyde:NAD+ oxidoreductase | H2O + NAD + Benzaldehyde <=> 2 H+ + NADH + Benzoate | cytosol | 1.2.1.28 | HFBJIN_10130 | -
benzaldehyde:NADP+ oxidoreductase | H2O + NADP + Benzaldehyde <=> 2 H+ + NADPH + Benzoate | cytosol | 1.2.1.7 | HFBJIN_10130 | -
p-Methylbenzaldehyde:NADP+ oxidoreductase | H2O + NADP + p-Tolualdehyde <=> 2 H+ + NADPH + Toluate | cytosol | 1.2.1.7 | HFBJIN_10130 | -
Benzaldehyde dehydrogenase | H2O + NAD + p-Tolualdehyde <=> 2 H+ + NADH + Toluate | cytosol | 1.2.1.7 | HFBJIN_10130 | -
rxn03934 | H2O + NADP + o-Tolualdehyde <=> 2 H+ + NADPH + o-Toluate | cytosol | 1.2.1.7 | HFBJIN_10130 | -
rxn03935 | H2O + NADP + m-Tolualdehyde <=> 2 H+ + NADPH + m-toluate | cytosol | 1.2.1.7 | HFBJIN_10130 | -
Benzaldehyde dehydrogenase | H2O + NAD + m-Tolualdehyde <=> 2 H+ + NADH + m-toluate | cytosol | 1.2.1.7 | HFBJIN_10130 | -
3-hydroxybenzaldehyde:NADP+ oxidoreductase | H2O + NADP + 3-Hydroxybenzaldehyde <=> 2 H+ + NADPH + 3-Hydroxybenzoate | cytosol | 1.2.1.7 | HFBJIN_10130 | -
3-hydroxybenzaldehyde:NAD+ oxidoreductase | H2O + NAD + 3-Hydroxybenzaldehyde <=> 2 H+ + NADH + 3-Hydroxybenzoate | cytosol | 1.2.1.28 | - | -